bsubtilis (hollowjellyfish0405/GEM-Analysis-gapseq-AlphaGEM-Zebrafish): putrescine degradation III
Organism: an organism or community that the file does not name
48 reactions and 13 genes.

1. 2,5-dioxopentanoate:NADP+ 5-oxidoreductase, EC 1.2.1.26
   H2O + NADP + 2,5-Dioxopentanoate <-> 2 H+ + 2-Oxoglutarate + NADPH  (cytosol)
   Genes: sp_O06478_O06478 or sp_O34660_O34660 or sp_P39616_P39616 or sp_P39634_P39634 or sp_P42236_P42236 or sp_P42412_P42412 or sp_P46329_P46329 or sp_P71016_P71016 or sp_P94358_P94358 or sp_P94391_P94391 or sp_P94428_P94428
   KEGG R00264; MetaNetX MNXR106443

2. Acetaldehyde:NAD+ oxidoreductase, EC 1.2.1.3, 1.1.1.70
   H2O + NAD + Acetaldehyde -> 2 H+ + NADH + Acetate  (cytosol)
   Genes: sp_O06478_O06478 or sp_O34660_O34660 or sp_P39616_P39616 or sp_P39634_P39634 or sp_P42236_P42236 or sp_P42412_P42412 or sp_P46329_P46329 or sp_P71016_P71016 or sp_P94358_P94358 or sp_P94391_P94391 or sp_P94428_P94428
   KEGG R00710; MetaNetX MNXR95749

3. 4-acetamidobutanoate amidohydrolase, EC 3.5.1.63
   Acetate + GABA <-> H2O + 4-Acetamidobutanoate  (cytosol)
   KEGG R01987; MetaNetX MNXR95134

4. N4-Acetylaminobutanal:NAD+ oxidoreductase, EC 1.2.1.3, 1.1.1.70
   H2O + NAD + N4-Acetylaminobutanal <-> 2 H+ + NADH + 4-Acetamidobutanoate  (cytosol)
   Genes: sp_O06478_O06478 or sp_O34660_O34660 or sp_P39616_P39616 or sp_P39634_P39634 or sp_P42236_P42236 or sp_P42412_P42412 or sp_P46329_P46329 or sp_P71016_P71016 or sp_P94358_P94358 or sp_P94391_P94391 or sp_P94428_P94428
   KEGG R05050; MetaNetX MNXR101805

5. 5-Acetamidopentanoate amidohydrolase, EC 3.5.1.63
   H2O + 5-Acetamidopentanoate <-> Acetate + 5-Aminopentanoate  (cytosol)
   KEGG R02276; MetaNetX MNXR107422

6. 3-aminopropanal:NAD+ oxidoreductase, EC 1.2.1.3, 1.1.1.70
   2 H+ + NADH + beta-Alanine <-> H2O + NAD + 3-Aminopropanal  (cytosol)
   Genes: sp_O06478_O06478 or sp_O34660_O34660 or sp_P39616_P39616 or sp_P39634_P39634 or sp_P42236_P42236 or sp_P42412_P42412 or sp_P46329_P46329 or sp_P71016_P71016 or sp_P94358_P94358 or sp_P94391_P94391 or sp_P94428_P94428
   KEGG R00904; MetaNetX MNXR95748

7. acetyl-CoA:putrescine N-acetyltransferase, EC 2.3.1.57
   Acetyl-CoA + Putrescine -> H+ + CoA + N-Acetylputrescine  (cytosol)
   Genes: sp_P21340_P21340
   KEGG R01154; MetaNetX MNXR103335

8. N-Acetylputrescine:oxygen oxidoreductase(deaminating)(flavin-containing), EC 1.4.3.21, 1.4.3.4, 1.4.3.9
   H2O + O2 + N-Acetylputrescine -> H2O2 + NH3 + N4-Acetylaminobutanal  (cytosol)
   Genes: sp_O34363_O34363
   KEGG R04025; MetaNetX MNXR95900

9. D-Glyceraldehyde:NAD+ oxidoreductase, EC 1.2.1.3, 1.1.1.70
   H2O + NAD + D-Glyceraldehyde -> 2 H+ + NADH + Glycerate  (cytosol)
   Genes: sp_O06478_O06478 or sp_O34660_O34660 or sp_P39616_P39616 or sp_P39634_P39634 or sp_P42236_P42236 or sp_P42412_P42412 or sp_P46329_P46329 or sp_P71016_P71016 or sp_P94358_P94358 or sp_P94391_P94391 or sp_P94428_P94428
   KEGG R01752; MetaNetX MNXR100310

10. 4-Aminobutyraldehyde:NAD+ oxidoreductase, EC 1.2.1.3, 1.1.1.70
   H2O + NADP + 4-Aminobutanal -> 2 H+ + NADPH + GABA  (cytosol)
   Genes: sp_O06478_O06478 or sp_O34660_O34660 or sp_P39616_P39616 or sp_P39634_P39634 or sp_P42236_P42236 or sp_P42412_P42412 or sp_P46329_P46329 or sp_P71016_P71016 or sp_P94358_P94358 or sp_P94391_P94391 or sp_P94428_P94428
   KEGG R01986; MetaNetX MNXR94991

11. Tryptamine:oxygen oxidoreductase(deaminating)(flavin-containing), EC 1.4.3.21, 1.4.3.4, 1.4.3.9
   H2O + O2 + Tryptamine -> H2O2 + NH3 + Indoleacetaldehyde  (cytosol)
   Genes: sp_O34363_O34363
   KEGG R02173; MetaNetX MNXR104952

12. Indole-3-acetaldehyde:NAD+ oxidoreductase, EC 1.2.1.3, 1.1.1.70
   H2O + NAD + Indoleacetaldehyde <-> 2 H+ + NADH + Indoleacetate  (cytosol)
   Genes: sp_O06478_O06478 or sp_O34660_O34660 or sp_P39616_P39616 or sp_P39634_P39634 or sp_P42236_P42236 or sp_P42412_P42412 or sp_P46329_P46329 or sp_P71016_P71016 or sp_P94358_P94358 or sp_P94391_P94391 or sp_P94428_P94428
   KEGG R02678; MetaNetX MNXR95744

13. Tyramine:oxygen oxidoreductase(deaminating)(flavin-containing), EC 1.4.3.21, 1.4.3.4, 1.4.3.9
   H2O + O2 + Tyramine -> H2O2 + NH3 + 4-Hydroxyphenylacetaldehyde  (cytosol)
   Genes: sp_O34363_O34363
   KEGG R02382; MetaNetX MNXR104996

14. Aminoacetone:oxygen oxidoreductase(deaminating)(flavin-containing), EC 1.4.3.21, 1.4.3.4, 1.4.3.9
   H2O + O2 + Aminoacetone -> H2O2 + NH3 + 2-Oxopropanal  (cytosol)
   Genes: sp_O34363_O34363
   KEGG R02529; MetaNetX MNXR95149

15. 4-[(1R)-2-Amino-1-hydroxyethyl]-1,2-benzenediol:oxygen oxidoreductase(deaminating)(flavin-containing), EC 1.4.3.21, 1.4.3.4, 1.4.3.9
   H2O + O2 + Arterenol -> H2O2 + NH3 + 3,4-Dihydroxymandelaldehyde  (cytosol)
   Genes: sp_O34363_O34363
   KEGG R02532; MetaNetX MNXR94988

16. 3,4-Dihydroxymandelaldehyde:NAD+ oxidoreductase, EC 1.2.1.3, 1.1.1.70
   H2O + NAD + 3,4-Dihydroxymandelaldehyde <-> 2 H+ + NADH + Dihydroxymandelic acid  (cytosol)
   Genes: sp_O06478_O06478 or sp_O34660_O34660 or sp_P39616_P39616 or sp_P39634_P39634 or sp_P42236_P42236 or sp_P42412_P42412 or sp_P46329_P46329 or sp_P71016_P71016 or sp_P94358_P94358 or sp_P94391_P94391 or sp_P94428_P94428
   KEGG R04882; MetaNetX MNXR109188

17. 4-aminobutanal:NAD+ 1-oxidoreductase, EC 1.2.1.3, 1.1.1.70
   H2O + NAD + 4-Aminobutanal -> 2 H+ + NADH + GABA  (cytosol)
   Genes: sp_O06478_O06478 or sp_O34660_O34660 or sp_P39616_P39616 or sp_P39634_P39634 or sp_P42236_P42236 or sp_P42412_P42412 or sp_P46329_P46329 or sp_P71016_P71016 or sp_P94358_P94358 or sp_P94391_P94391 or sp_P94428_P94428
   KEGG R02549; MetaNetX MNXR95191

18. Phenethylamine:oxygen oxidoreductase (deaminating), EC 1.4.3.21, 1.4.3.4, 1.4.3.9
   H2O + O2 + Phenethylamine -> H2O2 + NH3 + alpha-Tolualdehyde  (cytosol)
   Genes: sp_O34363_O34363
   KEGG R02613; MetaNetX MNXR102461

19. 5-Hydroxytryptamine:oxygen oxidoreductase(deaminating)(flavin-containing), EC 1.4.3.21, 1.4.3.4, 1.4.3.9
   H2O + O2 + Serotonin -> H2O2 + NH3 + 5-Hydroxyindoleacetaldehyde  (cytosol)
   Genes: sp_O34363_O34363
   KEGG R02908; MetaNetX MNXR95082

20. 5-Hydroxyindoleacetaldehyde:NAD+ oxidoreductase, EC 1.2.1.3, 1.1.1.70
   H2O + NAD + 5-Hydroxyindoleacetaldehyde <-> 2 H+ + NADH + 5-Hydroxyindoleacetate  (cytosol)
   Genes: sp_O06478_O06478 or sp_O34660_O34660 or sp_P39616_P39616 or sp_P39634_P39634 or sp_P42236_P42236 or sp_P42412_P42412 or sp_P46329_P46329 or sp_P71016_P71016 or sp_P94358_P94358 or sp_P94391_P94391 or sp_P94428_P94428
   KEGG R04903; MetaNetX MNXR109205

21. 4-[(1R)-1-Hydroxy-2-(methylamino)ethyl]-1,2-benzenediol:oxygen oxidoreductase(deaminating)(flavin-containing), EC 1.4.3.21, 1.4.3.4, 1.4.3.9
   H2O + O2 + L-Adrenaline -> H2O2 + Methanamine + 3,4-Dihydroxymandelaldehyde  (cytosol)
   Genes: sp_O34363_O34363
   KEGG R02919; MetaNetX MNXR107825

22. 2-Propyn-1-al:NAD+ oxidoreductase, EC 1.2.1.3, 1.1.1.70
   H2O + NAD + 2-Propyn-1-al <-> 2 H+ + NADH + Propynoate  (cytosol)
   Genes: sp_O06478_O06478 or sp_O34660_O34660 or sp_P39616_P39616 or sp_P39634_P39634 or sp_P42236_P42236 or sp_P42412_P42412 or sp_P46329_P46329 or sp_P71016_P71016 or sp_P94358_P94358 or sp_P94391_P94391 or sp_P94428_P94428
   KEGG R02940; MetaNetX MNXR107839

23. D-Glucuronolactone:NAD+ oxidoreductase, EC 1.2.1.3, 1.1.1.70
   2 H2O + NAD + Glucurone -> 3 H+ + NADH + D-Glucarate  (cytosol)
   Genes: sp_O06478_O06478 or sp_O34660_O34660 or sp_P39616_P39616 or sp_P39634_P39634 or sp_P42236_P42236 or sp_P42412_P42412 or sp_P46329_P46329 or sp_P71016_P71016 or sp_P94358_P94358 or sp_P94391_P94391 or sp_P94428_P94428
   KEGG R02957; MetaNetX MNXR95753

24. 4-Trimethylammoniobutanal:NAD+ 1-oxidoreductase, EC 1.2.1.47
   H2O + NAD + 4-Trimethylammoniobutanal <-> 2 H+ + NADH + gamma-butyrobetaine  (cytosol)
   Genes: sp_O06478_O06478 or sp_O34660_O34660 or sp_P39616_P39616 or sp_P39634_P39634 or sp_P42236_P42236 or sp_P42412_P42412 or sp_P46329_P46329 or sp_P71016_P71016 or sp_P94358_P94358 or sp_P94391_P94391 or sp_P94428_P94428
   KEGG R03283; MetaNetX MNXR108074

25. (S)-Methylmalonate semialdehyde:NAD+ oxidoreductase, EC 1.2.1.3, 1.1.1.70
   H2O + NAD + 3-Oxo-2-methylpropanoate <-> 2 H+ + NADH + Methylmalonate  (cytosol)
   Genes: sp_O06478_O06478 or sp_O34660_O34660 or sp_P39616_P39616 or sp_P39634_P39634 or sp_P42236_P42236 or sp_P42412_P42412 or sp_P46329_P46329 or sp_P71016_P71016 or sp_P94358_P94358 or sp_P94391_P94391 or sp_P94428_P94428

26. Imidazole acetaldehyde:NAD+ oxidoreductase, EC 1.2.1.3, 1.1.1.70
   H2O + NAD + Imidazole acetaldehyde <-> 2 H+ + NADH + 4-Imidazoleacetate  (cytosol)
   Genes: sp_O06478_O06478 or sp_O34660_O34660 or sp_P39616_P39616 or sp_P39634_P39634 or sp_P42236_P42236 or sp_P42412_P42412 or sp_P46329_P46329 or sp_P71016_P71016 or sp_P94358_P94358 or sp_P94391_P94391 or sp_P94428_P94428
   KEGG R04065; MetaNetX MNXR95745

27. 4-(2-Aminoethyl)-1,2-benzenediol:oxygen oxidoreductase(deaminating)(flavin-containing), EC 1.4.3.21, 1.4.3.4, 1.4.3.9
   H2O + O2 + Dopamine -> H2O2 + NH3 + Protocatechuatealdehyde  (cytosol)
   Genes: sp_O34363_O34363
   KEGG R04300; MetaNetX MNXR94989

28. 3,4-Dihydroxyphenylacetaldehyde:NAD+ oxidoreductase, EC 1.2.1.29
   H2O + NAD + Protocatechuatealdehyde <-> 2 H+ + NADH + Homoprotocatechuate  (cytosol)
   Genes: sp_O06478_O06478 or sp_O34660_O34660 or sp_P39616_P39616 or sp_P39634_P39634 or sp_P42236_P42236 or sp_P42412_P42412 or sp_P46329_P46329 or sp_P71016_P71016 or sp_P94358_P94358 or sp_P94391_P94391 or sp_P94428_P94428
   KEGG R03300; MetaNetX MNXR94831

29. 3alpha,7alpha-Dihydroxy-5beta-cholestan-26-al:NAD+ oxidoreductase, EC 1.2.1.3, 1.1.1.70
   H2O + NAD + 3alpha,7alpha-Dihydroxy-5beta-cholestan-26-al <-> 2 H+ + NADH + 3alpha,7alpha-Dihydroxy-5beta-cholestanate  (cytosol)
   Genes: sp_O06478_O06478 or sp_O34660_O34660 or sp_P39616_P39616 or sp_P39634_P39634 or sp_P42236_P42236 or sp_P42412_P42412 or sp_P46329_P46329 or sp_P71016_P71016 or sp_P94358_P94358 or sp_P94391_P94391 or sp_P94428_P94428
   KEGG R04506; MetaNetX MNXR108934

30. N-Methylhistamine:oxygen oxidoreductase (deaminating) (copper-containing), EC 1.4.3.21, 1.4.3.4, 1.4.3.9
   H2O + O2 + 3-Methylhistamine -> H2O2 + NH3 + Methylimidazoleacetaldehyde  (cytosol)
   Genes: sp_O34363_O34363
   KEGG R04674; MetaNetX MNXR109037

31. 3-Methoxytyramine:oxygen oxidoreductase (deaminating) (copper-containing), EC 1.4.3.21, 1.4.3.4, 1.4.3.9
   H2O + O2 + 3-Methoxytyramine -> H2O2 + NH3 + 3-Methoxy-4-hydroxyphenylacetaldehyde  (cytosol)
   Genes: sp_O34363_O34363
   KEGG R04890; MetaNetX MNXR94931

32. L-Normetanephrine:oxygen oxidoreductase (deaminating) (copper-containing), EC 1.4.3.21, 1.4.3.4, 1.4.3.9
   H2O + O2 + L-Normetanephrine -> H2O2 + NH3 + 3-Methoxy-4-hydroxyphenylglycolaldehyde  (cytosol)
   Genes: sp_O34363_O34363
   KEGG R04893; MetaNetX MNXR109198

33. 3-Methoxy-4-hydroxyphenylglycolaldehyde:NAD+ oxidoreductase, EC 1.2.1.3, 1.1.1.70
   H2O + NAD + 3-Methoxy-4-hydroxyphenylglycolaldehyde <-> 2 H+ + NADH + Vanillylmandelic acid  (cytosol)
   Genes: sp_O06478_O06478 or sp_O34660_O34660 or sp_P39616_P39616 or sp_P39634_P39634 or sp_P42236_P42236 or sp_P42412_P42412 or sp_P46329_P46329 or sp_P71016_P71016 or sp_P94358_P94358 or sp_P94391_P94391 or sp_P94428_P94428
   KEGG R04891; MetaNetX MNXR109196

34. L-Metanephrine:oxygen oxidoreductase (deaminating) (flavin-containing), EC 1.4.3.21, 1.4.3.4, 1.4.3.9
   H2O + O2 + L-Metanephrine -> H2O2 + Methanamine + 3-Methoxy-4-hydroxyphenylglycolaldehyde  (cytosol)
   Genes: sp_O34363_O34363
   KEGG R04894; MetaNetX MNXR109199

35. 3-Hydroxykynurenamine:oxygen oxidoreductase(deaminating)(flavin-containing), EC 1.4.3.21, 1.4.3.4, 1.4.3.9
   O2 + 3-Hydroxykynurenamine -> H2O2 + NH3 + Quinoline-4,8-diol  (cytosol)
   Genes: sp_O34363_O34363
   KEGG R04907; MetaNetX MNXR94907

36. 5-Hydroxykynurenamine:oxygen oxidoreductase(deaminating)(flavin-containing), EC 1.4.3.21, 1.4.3.4, 1.4.3.9
   O2 + 5-Hydroxykynurenamine -> H2O2 + NH3 + Quinoline-4,6-diol  (cytosol)
   Genes: sp_O34363_O34363

37. Chloroacetaldehyde:NAD+ oxidoreductase, EC 1.2.1.3, 1.1.1.70
   H2O + NAD + 2-Chloroethanal <-> 2 H+ + NADH + Chloroacetic acid  (cytosol)
   Genes: sp_O06478_O06478 or sp_O34660_O34660 or sp_P39616_P39616 or sp_P39634_P39634 or sp_P42236_P42236 or sp_P42412_P42412 or sp_P46329_P46329 or sp_P71016_P71016 or sp_P94358_P94358 or sp_P94391_P94391 or sp_P94428_P94428
   KEGG R05286; MetaNetX MNXR109457

38. Aldehyde:NAD+ oxidoreductase, EC 1.2.1.3, 1.1.1.70
   H2O + NAD + Perillaldehyde <-> 2 H+ + NADH + Perillic acid  (cytosol)
   Genes: sp_O06478_O06478 or sp_O34660_O34660 or sp_P39616_P39616 or sp_P39634_P39634 or sp_P42236_P42236 or sp_P42412_P42412 or sp_P46329_P46329 or sp_P71016_P71016 or sp_P94358_P94358 or sp_P94391_P94391 or sp_P94428_P94428
   KEGG R06366; MetaNetX MNXR110183

39. Spermidine acetyltransferase, EC 2.3.1.57
   Acetyl-CoA + Spermidine -> H+ + CoA + N1-Acetylspermidine  (cytosol)
   Genes: sp_P21340_P21340
   MetaNetX MNXR104491

40. Spermidine acetyltransferase (N8), EC 2.3.1.57
   Acetyl-CoA + Spermidine -> H+ + CoA + N8-Acetylspermidine  (cytosol)
   Genes: sp_P21340_P21340
   MetaNetX MNXR104492

41. diamine transaminase, EC 2.3.1.57
   Acetyl-CoA + Spermine -> H+ + CoA + N1-Acetylspermine  (cytosol)
   Genes: sp_P21340_P21340
   MetaNetX MNXR97455

42. Spermidine acetyltransferase (spermine), EC 2.3.1.57
   2 Acetyl-CoA + Spermine -> 2 H+ + 2 CoA + N1,N12-Diacetylspermine  (cytosol)
   Genes: sp_P21340_P21340

43. 1-octanal dehydrogenase (NAD+), EC 1.2.1.3, 1.1.1.70
   H2O + NAD + octanal <-> 2 H+ + NADH + octanoate  (cytosol)
   Genes: sp_O06478_O06478 or sp_O34660_O34660 or sp_P39616_P39616 or sp_P39634_P39634 or sp_P42236_P42236 or sp_P42412_P42412 or sp_P46329_P46329 or sp_P71016_P71016 or sp_P94358_P94358 or sp_P94391_P94391 or sp_P94428_P94428
   MetaNetX MNXR95760

44. fatty aldehyde dehydrogenase, EC 1.2.1.3, 1.1.1.70
   H2O + NAD + 1-Octanal <-> 2 H+ + NADH + octanoate  (cytosol)
   Genes: sp_O06478_O06478 or sp_O34660_O34660 or sp_P39616_P39616 or sp_P39634_P39634 or sp_P42236_P42236 or sp_P42412_P42412 or sp_P46329_P46329 or sp_P71016_P71016 or sp_P94358_P94358 or sp_P94391_P94391 or sp_P94428_P94428

45. didemethylcitalopram:oxygen oxidoreductase(deaminating)(flavin-containing), EC 1.4.3.21, 1.4.3.4, 1.4.3.9
   H2O + O2 + Didemethylcitalopram -> H2O2 + NH3 + Citalopram aldehyde  (cytosol)
   Genes: sp_O34363_O34363
   KEGG R08348; MetaNetX MNXR97217

46. Citalopram:oxygen oxidoreductase(deaminating)(flavin-containing), EC 1.4.3.21, 1.4.3.4, 1.4.3.9
   H2O + O2 + Citalopram -> H2O2 + Citalopram aldehyde + (CH3)2NH  (cytosol)
   Genes: sp_O34363_O34363
   KEGG R08346; MetaNetX MNXR111897

47. Demethylcitalopram:oxygen oxidoreductase(deaminating)(flavin-containing), EC 1.4.3.21, 1.4.3.4, 1.4.3.9
   H2O + O2 + Demethylcitalopram -> H2O2 + Methanamine + Citalopram aldehyde  (cytosol)
   Genes: sp_O34363_O34363
   KEGG R08347; MetaNetX MNXR111898

48. 3-Butyn-1-al:NAD+ oxidoreductase, EC 1.2.1.3, 1.1.1.70
   H2O + NAD + 3-Butyn-1-al <-> 2 H+ + NADH + 3-Butynoate  (cytosol)
   Genes: sp_O06478_O06478 or sp_O34660_O34660 or sp_P39616_P39616 or sp_P39634_P39634 or sp_P42236_P42236 or sp_P42412_P42412 or sp_P46329_P46329 or sp_P71016_P71016 or sp_P94358_P94358 or sp_P94391_P94391 or sp_P94428_P94428